A KEGG organism pathway
Organism: Laccaria bicolor (Eukaryotes > Fungi > Basidiomycetes > Agaricomycetes)
Derived from the reference map by orthology, which does not show that the pathway is active here.

## Reaction sequence 1
(1) ADP => dADP. dADP + Thioredoxin disulfide + H2O <=> Thioredoxin + ADP (R02017, EC 1.17.4.1). Catalysed by ribonucleoside-diphosphate reductase subunit M1: LbRNRalpha1 (LACBIDRAFT_176996); ribonucleoside-diphosphate reductase subunit M2: LbRNRbeta (LACBIDRAFT_230488).
(2) dADP <=> dATP. ATP + dADP <=> ADP + dATP (R01137, EC 2.7.4.6). Catalysed by nucleoside-diphosphate kinase: LACBIDRAFT_192576.
(3) New starting compound: GDP => dGDP. dGDP + Thioredoxin disulfide + H2O <=> GDP + Thioredoxin (R02019, EC 1.17.4.1). Catalysed by ribonucleoside-diphosphate reductase subunit M1: LbRNRalpha1; ribonucleoside-diphosphate reductase subunit M2: LbRNRbeta.
(4) dGDP <=> dGTP. ATP + dGDP <=> ADP + dGTP (R01857, EC 2.7.4.6). Catalysed by nucleoside-diphosphate kinase: LACBIDRAFT_192576.
(5) New starting compound: CDP => dCDP. dCDP + Thioredoxin disulfide + H2O <=> Thioredoxin + CDP (R02024, EC 1.17.4.1). Catalysed by ribonucleoside-diphosphate reductase subunit M1: LbRNRalpha1; ribonucleoside-diphosphate reductase subunit M2: LbRNRbeta.
(6) dCDP <=> dCTP. ATP + dCDP <=> ADP + dCTP (R02326, EC 2.7.4.6). Catalysed by nucleoside-diphosphate kinase: LACBIDRAFT_192576.
(7) New starting compound: UDP <=> dUDP. dUDP + Thioredoxin disulfide + H2O <=> Thioredoxin + UDP (R02018, EC 1.17.4.1). Catalysed by ribonucleoside-diphosphate reductase subunit M1: LbRNRalpha1; ribonucleoside-diphosphate reductase subunit M2: LbRNRbeta.
(8) dUDP <=> dUTP. ATP + dUDP <=> ADP + dUTP (R02331, EC 2.7.4.6). Catalysed by nucleoside-diphosphate kinase: LACBIDRAFT_192576.

## Reaction sequence 2
(1) UDP <=> dUDP. Reaction R02018 (LbRNRalpha1, LbRNRbeta), as in step 7 of reaction sequence 1.
(2) dUDP <=> dUTP. Reaction R02331 (LACBIDRAFT_192576), as in step 8 of reaction sequence 1.
(3) dUTP => dUMP. dUTP + H2O <=> dUMP + Diphosphate (R02100, EC 3.6.1.23). Catalysed by dUTP diphosphatase: LACBIDRAFT_169007, LACBIDRAFT_190820.
(4) dUMP => dTMP. dUMP + 5,10-Methylenetetrahydrofolate <=> Dihydrofolate + dTMP (R02101, EC 2.1.1.45). Catalysed by thymidylate synthase: LACBIDRAFT_192231.
(5) dTMP => dTDP. ATP + dTMP <=> ADP + dTDP (R02094, EC 2.7.4.9). Catalysed by dTMP kinase: LACBIDRAFT_189987.
(6) dTDP <=> dTTP. ATP + dTDP <=> ADP + dTTP (R02093, EC 2.7.4.6). Catalysed by nucleoside-diphosphate kinase: LACBIDRAFT_192576.

## Reaction sequence 3
(1) IMP => Xanthosine 5'-phosphate. IMP + NAD+ + H2O <=> Xanthosine 5'-phosphate + NADH + H+ (R01130, EC 1.1.1.205). Catalysed by IMP dehydrogenase: LACBIDRAFT_173457.
(2) Xanthosine 5'-phosphate => GMP. ATP + Xanthosine 5'-phosphate + Ammonia <=> AMP + Diphosphate + GMP (R01230, EC 6.3.5.2). Catalysed by GMP synthase (glutamine-hydrolysing): LACBIDRAFT_190296. Alternatively: ATP + Xanthosine 5'-phosphate + L-Glutamine + H2O <=> AMP + Diphosphate + GMP + L-Glutamate (R01231, EC 6.3.5.2). Catalysed by GMP synthase (glutamine-hydrolysing): LACBIDRAFT_190296.
(3) GMP <=> GDP. ATP + GMP <=> ADP + GDP (R00332, EC 2.7.4.8). Catalysed by guanylate kinase: LACBIDRAFT_182374.
(4) GDP <=> GTP. ATP + GDP <=> ADP + GTP (R00330, EC 2.7.4.6). Catalysed by nucleoside-diphosphate kinase: LACBIDRAFT_192576.

## Reaction sequence 4
(1) UMP <=> UDP. ATP + UMP <=> ADP + UDP (R00158, EC 2.7.4.14). Catalysed by UMP-CMP kinase: LACBIDRAFT_244113.
(2) UDP <=> UTP. ATP + UDP <=> ADP + UTP (R00156, EC 2.7.4.6). Catalysed by nucleoside-diphosphate kinase: LACBIDRAFT_192576.
(3) UTP => CTP. ATP + UTP + Ammonia <=> ADP + Orthophosphate + CTP (R00571, EC 6.3.4.2). Catalysed by CTP synthase: LACBIDRAFT_172304. Alternatively: ATP + UTP + L-Glutamine + H2O <=> ADP + Orthophosphate + CTP + L-Glutamate (R00573, EC 6.3.4.2). Catalysed by CTP synthase: LACBIDRAFT_172304.
(4) CTP <=> CDP. ATP + CDP <=> ADP + CTP (R00570, EC 2.7.4.6). Catalysed by nucleoside-diphosphate kinase: LACBIDRAFT_192576.

## Reaction sequence 5
(1) IMP => N6-(1,2-Dicarboxyethyl)-AMP. GTP + IMP + L-Aspartate <=> GDP + Orthophosphate + N6-(1,2-Dicarboxyethyl)-AMP (R01135, EC 6.3.4.4). Catalysed by adenylosuccinate synthase: LACBIDRAFT_295311, LACBIDRAFT_333008.
(2) N6-(1,2-Dicarboxyethyl)-AMP => AMP. N6-(1,2-Dicarboxyethyl)-AMP <=> Fumarate + AMP (R01083, EC 4.3.2.2). Catalysed by adenylosuccinate lyase: LACBIDRAFT_291078.
(3) AMP <=> ADP. ATP + AMP <=> 2 ADP (R00127, EC 2.7.4.3). Catalysed by adenylate kinase: LACBIDRAFT_290988; adenylate kinase: LACBIDRAFT_228884.
(4) ADP <=> ATP. ATP + NDP <=> ADP + Nucleoside triphosphate (R00331, EC 2.7.4.6). Catalysed by nucleoside-diphosphate kinase: LACBIDRAFT_192576.

## Reaction sequence 6 (genes listed for only part of it)
(1) AMP => IMP. Reaction R00181. No gene is listed for this step.
(2) IMP => Inosine. IMP + H2O <=> Inosine + Orthophosphate (R01126, EC 3.1.3.5). Catalysed by 5'-nucleotidase: LACBIDRAFT_316088.
(3) From the substrate of step 1: AMP => Adenosine. AMP + H2O <=> Adenosine + Orthophosphate (R00183, EC 3.1.3.5). Catalysed by 5'-nucleotidase: LACBIDRAFT_316088.
(4) Adenosine => Inosine. Adenosine + H2O <=> Inosine + Ammonia (R01560, EC 3.5.4.4). Catalysed by adenosine deaminase CECR1: LACBIDRAFT_306187.
(5) Inosine <=> Hypoxanthine. Inosine + Orthophosphate <=> Hypoxanthine + alpha-D-Ribose 1-phosphate (R01863, EC 2.4.2.1). Catalysed by purine-nucleoside phosphorylase: LACBIDRAFT_319739.
(6) Hypoxanthine => Xanthine. Reaction R01768 or R01769. No gene is listed for this step.
(7) Xanthine => Urate. Reaction R02103 or R02107. No gene is listed for this step.

## Reaction sequence 7 (genes listed for only part of it)
(1) GMP => Guanosine. GMP + H2O <=> Guanosine + Orthophosphate (R01227, EC 3.1.3.5). Catalysed by 5'-nucleotidase: LACBIDRAFT_316088.
(2) Guanosine <=> Guanine. Guanosine + Orthophosphate <=> Guanine + alpha-D-Ribose 1-phosphate (R02147, EC 2.4.2.1). Catalysed by purine-nucleoside phosphorylase: LACBIDRAFT_319739.
(3) Guanine => Xanthine. Guanine + H2O <=> Xanthine + Ammonia (R01676, EC 3.5.4.3). Catalysed by guanine deaminase: LACBIDRAFT_185911, LACBIDRAFT_188306.
(4) Xanthine => Urate. Reaction R02103 or R02107. No gene is listed for this step.

## Further reactions
- ADP => AMP. ADP + H2O <=> AMP + Orthophosphate (R00122, EC 3.6.1.5). Catalysed by Golgi apyrase: LACBIDRAFT_238748.
- Adenine <=> AMP. AMP + Diphosphate <=> Adenine + 5-Phospho-alpha-D-ribose 1-diphosphate (R00190, EC 2.4.2.7). Catalysed by adenine phosphoribosyltransferase: LACBIDRAFT_183097.
- GDP => GMP. GDP + H2O <=> GMP + Orthophosphate (R00328, EC 3.6.1.5). Catalysed by Golgi apyrase: LACBIDRAFT_238748.
- dGMP => Deoxyguanosine. dGMP + H2O <=> Deoxyguanosine + Orthophosphate (R01968, EC 3.1.3.5, 3.1.3.89). Catalysed by 5'-nucleotidase: LACBIDRAFT_316088; 5'-deoxynucleotidase: LACBIDRAFT_302953.
- Deoxyguanosine <=> Guanine. Deoxyguanosine + Orthophosphate <=> Guanine + 2-Deoxy-D-ribose 1-phosphate (R01969, EC 2.4.2.1). Catalysed by purine-nucleoside phosphorylase: LACBIDRAFT_319739.
- dGMP <=> dGDP. ATP + dGMP <=> ADP + dGDP (R02090, EC 2.7.4.8). Catalysed by guanylate kinase: LACBIDRAFT_182374.
- CDP => CMP. CDP + H2O <=> CMP + Orthophosphate (R00514, EC 3.6.1.5). Catalysed by Golgi apyrase: LACBIDRAFT_238748.
- Cytosine => Uracil. Cytosine + H2O <=> Uracil + Ammonia (R00974, EC 3.5.4.1). Catalysed by cytosine/creatinine deaminase: LACBIDRAFT_256270.
- Uracil => UMP. UMP + Diphosphate <=> Uracil + 5-Phospho-alpha-D-ribose 1-diphosphate (R00966, EC 2.4.2.9). Catalysed by uracil phosphoribosyltransferase: LACBIDRAFT_252184, LACBIDRAFT_399433.
- UMP => Uridine. UMP + H2O <=> Uridine + Orthophosphate (R00963, EC 3.1.3.5). Catalysed by 5'-nucleotidase: LACBIDRAFT_316088.
- Uridine => UMP. ATP + Uridine <=> ADP + UMP (R00964, EC 2.7.1.48). Catalysed by uridine kinase: LACBIDRAFT_297362.
- Uridine => UMP. GTP + Uridine <=> GDP + UMP (R00968, EC 2.7.1.48). Catalysed by uridine kinase: LACBIDRAFT_297362.
- Uridine <=> Uracil. Uridine + Orthophosphate <=> Uracil + alpha-D-Ribose 1-phosphate (R01876, EC 2.4.2.3). Catalysed by uridine phosphorylase: LACBIDRAFT_300491.
- CMP => Cytidine. CMP + H2O <=> Cytidine + Orthophosphate (R00511, EC 3.1.3.5). Catalysed by 5'-nucleotidase: LACBIDRAFT_316088.
- Cytidine => CMP. ATP + Cytidine <=> ADP + CMP (R00513, EC 2.7.1.48). Catalysed by uridine kinase: LACBIDRAFT_297362.
- CMP <=> CDP. ATP + CMP <=> ADP + CDP (R00512, EC 2.7.4.14). Catalysed by UMP-CMP kinase: LACBIDRAFT_244113.
- Cytidine => CMP. GTP + Cytidine <=> GDP + CMP (R00517, EC 2.7.1.48). Catalysed by uridine kinase: LACBIDRAFT_297362.
- Cytidine => Uridine. Cytidine + H2O <=> Uridine + Ammonia (R01878, EC 3.5.4.5). Catalysed by cytidine deaminase: LACBIDRAFT_327787.
- dCMP => dUMP. dCMP + H2O <=> dUMP + Ammonia (R01663, EC 3.5.4.12). Catalysed by dCMP deaminase: LACBIDRAFT_228936.
- dUMP => dUDP. ATP + dUMP <=> ADP + dUDP (R02098, EC 2.7.4.9). Catalysed by dTMP kinase: LACBIDRAFT_189987.
- dUMP => Deoxyuridine. dUMP + H2O <=> Deoxyuridine + Orthophosphate (R02102, EC 3.1.3.5, 3.1.3.89). Catalysed by 5'-nucleotidase: LACBIDRAFT_316088; 5'-deoxynucleotidase: LACBIDRAFT_302953.
- dCMP => Deoxycytidine. dCMP + H2O <=> Deoxycytidine + Orthophosphate (R01664, EC 3.1.3.5, 3.1.3.89). Catalysed by 5'-nucleotidase: LACBIDRAFT_316088; 5'-deoxynucleotidase: LACBIDRAFT_302953.
- dCMP <=> dCDP. ATP + dCMP <=> ADP + dCDP (R01665, EC 2.7.4.14). Catalysed by UMP-CMP kinase: LACBIDRAFT_244113.
- Deoxycytidine => Deoxyuridine. Deoxycytidine + H2O <=> Deoxyuridine + Ammonia (R02485, EC 3.5.4.5). Catalysed by cytidine deaminase: LACBIDRAFT_327787.
- dTMP => Thymidine. dTMP + H2O <=> Thymidine + Orthophosphate (R01569, EC 3.1.3.5, 3.1.3.89). Catalysed by 5'-nucleotidase: LACBIDRAFT_316088; 5'-deoxynucleotidase: LACBIDRAFT_302953.
- dTDP => dTMP. dTDP + H2O <=> dTMP + Orthophosphate (R02092, EC 3.6.1.5). Catalysed by Golgi apyrase: LACBIDRAFT_238748.
- dTTP => dTDP. dTTP + H2O <=> dTDP + Orthophosphate (R02095, EC 3.6.1.5). Catalysed by Golgi apyrase: LACBIDRAFT_238748.
- Adenosine <=> AMP. ATP + Adenosine <=> ADP + AMP (R00185, EC 2.7.1.20). Catalysed by adenosine kinase: LACBIDRAFT_192435.
- Adenosine <=> Adenine. Adenosine + Orthophosphate <=> Adenine + alpha-D-Ribose 1-phosphate (R01561, EC 2.4.2.1). Catalysed by purine-nucleoside phosphorylase: LACBIDRAFT_319739.
- Xanthosine 5'-phosphate => Xanthosine. Xanthosine 5'-phosphate + H2O <=> Xanthosine + Orthophosphate (R02719, EC 3.1.3.5). Catalysed by 5'-nucleotidase: LACBIDRAFT_316088.
- Xanthosine <=> Xanthine. Xanthosine + Orthophosphate <=> Xanthine + alpha-D-Ribose 1-phosphate (R02297, EC 2.4.2.1). Catalysed by purine-nucleoside phosphorylase: LACBIDRAFT_319739.
- ATP => ADP. ATP + H2O <=> ADP + Orthophosphate (R00086, EC 3.6.1.5). Catalysed by Golgi apyrase: LACBIDRAFT_238748.
- GTP => GDP. GTP + H2O <=> GDP + Orthophosphate (R00335, EC 3.6.1.5). Catalysed by Golgi apyrase: LACBIDRAFT_238748.
- UTP => UDP. UTP + H2O <=> UDP + Orthophosphate (R00159, EC 3.6.1.5). Catalysed by Golgi apyrase: LACBIDRAFT_238748.
- CTP => CDP. CTP + H2O <=> CDP + Orthophosphate (R00569, EC 3.6.1.5). Catalysed by Golgi apyrase: LACBIDRAFT_238748.
- XTP => Xanthosine 5'-phosphate. XTP + H2O <=> Xanthosine 5'-phosphate + Diphosphate (R02720, EC 3.6.1.66). Catalysed by XTP/dITP diphosphohydrolase: LACBIDRAFT_246034, LACBIDRAFT_311383.
- dIDP <=> dITP. ATP + dIDP <=> ADP + dITP (R03530, EC 2.7.4.6). Catalysed by nucleoside-diphosphate kinase: LACBIDRAFT_192576.
- dITP => 2'-Deoxyinosine 5'-phosphate. dITP + H2O <=> 2'-Deoxyinosine 5'-phosphate + Diphosphate (R03531, EC 3.6.1.66). Catalysed by XTP/dITP diphosphohydrolase: LACBIDRAFT_246034, LACBIDRAFT_311383.
- 2'-Deoxyinosine 5'-phosphate => Deoxyinosine. 2'-Deoxyinosine 5'-phosphate + H2O <=> Deoxyinosine + Orthophosphate (R12958, EC 3.1.3.5, 3.1.3.89). Catalysed by 5'-nucleotidase: LACBIDRAFT_316088; 5'-deoxynucleotidase: LACBIDRAFT_302953.
- Deoxyinosine <=> Hypoxanthine. Deoxyinosine + Orthophosphate <=> Hypoxanthine + 2-Deoxy-D-ribose 1-phosphate (R02748, EC 2.4.2.1). Catalysed by purine-nucleoside phosphorylase: LACBIDRAFT_319739.
- ITP => IDP. ITP + H2O <=> IDP + Orthophosphate (R00719, EC 3.6.1.5). Catalysed by Golgi apyrase: LACBIDRAFT_238748.
- IDP <=> ITP. ATP + IDP <=> ADP + ITP (R00722, EC 2.7.4.6). Catalysed by nucleoside-diphosphate kinase: LACBIDRAFT_192576.
- IDP => IMP. IDP + H2O <=> IMP + Orthophosphate (R00961, EC 3.6.1.5). Catalysed by Golgi apyrase: LACBIDRAFT_238748.
- dAMP <=> dADP. ATP + dAMP <=> ADP + dADP (R01547, EC 2.7.4.3). Catalysed by adenylate kinase: LACBIDRAFT_290988; adenylate kinase: LACBIDRAFT_228884.
- dAMP => Deoxyadenosine. dAMP + H2O <=> Deoxyadenosine + Orthophosphate (R02088, EC 3.1.3.5, 3.1.3.89). Catalysed by 5'-nucleotidase: LACBIDRAFT_316088; 5'-deoxynucleotidase: LACBIDRAFT_302953.
- Deoxyadenosine => Deoxyinosine. Deoxyadenosine + H2O <=> Deoxyinosine + Ammonia (R02556, EC 3.5.4.4). Catalysed by adenosine deaminase CECR1: LACBIDRAFT_306187.
- Deoxyadenosine <=> Adenine. Deoxyadenosine + Orthophosphate <=> Adenine + 2-Deoxy-D-ribose 1-phosphate (R02557, EC 2.4.2.1). Catalysed by purine-nucleoside phosphorylase: LACBIDRAFT_319739.

This pathway is Nucleotide metabolism - Laccaria bicolor.
KEGG pathway lbc01232
Class: Pathway map

## Modules complete in this genome
- Adenine ribonucleotide biosynthesis, IMP => ADP,ATP (M00049)
- Guanine ribonucleotide biosynthesis, IMP => GDP,GTP (M00050)
- Pyrimidine ribonucleotide biosynthesis, UMP => UDP/UTP,CDP/CTP (M00052)
- Deoxyribonucleotide biosynthesis, ADP/GDP/CDP/UDP => dATP/dGTP/dCTP/dUTP (M00053)
- Pyrimidine deoxyribonucleotide biosynthesis, UDP => dTTP (M00938)
